Cardiolipin Biosynthesis CL(10:0/i-15:0/16:0/i-19:0) (SMP0181401, PW183093)

Organism: Homo sapiens
Category: Metabolic

Summary:
Cardiolipin (CL) is an important component of the inner mitochondrial membrane where it constitutes about 20% of the total lipid composition. It is essential for the optimal function of numerous enzymes that are involved in mitochondrial energy metabolism (Wikipedia). Cardiolipin biosynthesis occurs mainly in the mitochondria, but there also exists an alternative synthesis route for CDP-diacylglycerol that takes place in the endoplasmic reticulum. This second route may supplement this pathway. All membrane-localized enzymes are coloured dark green in the image. First, dihydroxyacetone phosphate (or glycerone phosphate) from glycolysis is used by the cytosolic enzyme glycerol-3-phosphate dehydrogenase [NAD(+)] to synthesize sn-glycerol 3-phosphate. Second, the mitochondrial outer membrane enzyme glycerol-3-phosphate acyltransferase esterifies an acyl-group to the sn-1 position of sn-glycerol 3-phosphate to form 1-acyl-sn-glycerol 3-phosphate (lysophosphatidic acid or LPA). Third, the enzyme 1-acyl-sn-glycerol-3-phosphate acyltransferase converts LPA into phosphatidic acid (PA or 1,2-diacyl-sn-glycerol 3-phosphate) by esterifying an acyl-group to the sn-2 position of the glycerol backbone. PA is then transferred to the inner mitochondrial membrane to continue cardiolipin synthesis. Fourth, magnesium-dependent phosphatidate cytidylyltransferase catalyzes the conversion of PA into CDP-diacylglycerol. Fifth, CDP-diacylglycerol--glycerol-3-phosphate 3-phosphatidyltransferase synthesizes phosphatidylglycerophosphate (PGP). Sixth, phosphatidylglycerophosphatase and protein-tyrosine phosphatase dephosphorylates PGP to form phosphatidylglycerol (PG). Last, cardiolipin synthase catalyzes the synthesis of cardiolipin by transferring a phosphatidyl group from a second CDP-diacylglycerol to PG. It requires a divalent metal cation cofactor.

Reactions among these elements:
1. Dihydroxyacetone phosphate + NADH => Glycerol 3-phosphate + NAD; catalyst: Glycerol-3-phosphate dehydrogenase [NAD(+)], cytoplasmic (GPD1)
2. Decanoyl-CoA + Glycerol 3-phosphate => Coenzyme A + LysoPA(10:0/0:0); catalyst: Glycerol-3-phosphate acyltransferase (GPAM), glycerol-3-phosphate acyltransferase
3. LysoPA(10:0/0:0) + Isopentadecanoyl-CoA => Coenzyme A + PA(10:0/i-15:0); catalyst: 1-Acyl-sn-glycerol-3-phosphate acyltransferase epsilon

Proteins:
Glycerol-3-phosphate dehydrogenase [NAD(+)], cytoplasmic (GPD1, P21695); 1-Acyl-sn-glycerol-3-phosphate acyltransferase epsilon (AGPAT5, Q9NUQ2); Phosphatidate cytidylyltransferase 2 (CDS2, O95674); CDP-diacylglycerol--glycerol-3-phosphate 3-phosphatidyltransferase, mitochondrial (PGS1, Q32NB8); Phosphatidylglycerophosphatase and protein-tyrosine phosphatase 1 (PTPMT1, Q8WUK0); Cardiolipin synthase (CRLS1, Q9UJA2); Glycerol-3-phosphate acyltransferase

Genes in the diagram:
GPAM

Metabolites:
CDP-DG(16:0/i-19:0); Coenzyme A; Cytidine monophosphate; Cytidine triphosphate; Decanoyl-CoA; Dihydroxyacetone phosphate; Glycerol 3-phosphate; Hydrogen Ion; Isopentadecanoyl-CoA; LysoPA(10:0/0:0); NAD; NADH; PA(10:0/i-15:0); PG(16:0/16:0); Phosphate; Pyrophosphate; Water

References:
PMID 16678169, PMID 21173190, PMID 22409430, PMID 18238778, PMID 16460752, PMID 24549054, PMID 7772607, PMID 14702039, PMID 17974005